One subsystem of Automatically generated model for Zebrafish-Full-het - Zebrafish-Full-het (SimonLammmm/ad-pd-retinoid), a genome-scale metabolic model of an organism or community that the file does not name: 87 reactions.
The model file names no subsystems; reactions are grouped by the subsystem or pathway that their identifiers have in BiGG, VMH, KEGG or MetaCyc, so a group may be only a fragment of its pathway.

1. Oxygen mitochondrial transport via diffusion
   O2 [cytoplasm] → O2 [mitochondrial matrix]

2. bicarbonate transport, free diffusion
   Bicarbonate [cytoplasm] ⇌ 3 Bicarbonate [mitochondrial matrix]

3. 4-aminobutanoate mitochondrial transport via diffusion
   4-Aminobutanoate [cytoplasm] ⇌ 4-Aminobutanoate [mitochondrial matrix]

4. Acetoacetate mitochondrial transport via H+ symport
   H+ [cytoplasm] + Acetoacetate [cytoplasm] ⇌ H+ [mitochondrial matrix] + Acetoacetate [mitochondrial matrix]

5. acetaldehyde mitochondrial diffusion
   Acetaldehyde [mitochondrial matrix] ⇌ Acetaldehyde [cytoplasm]

6. S-Adenosyl-L-methionine reversible transport, mitochondrial
   S-Adenosyl-L-methionine [cytoplasm] + S-Adenosyl-L-homocysteine [mitochondrial matrix] ⇌ S-Adenosyl-L-methionine [mitochondrial matrix] + S-Adenosyl-L-homocysteine [cytoplasm]

7. aspartate-glutamate mitochondrial shuttle
   L-Glutamate [cytoplasm] + L-Aspartate [mitochondrial matrix] + H+ [cytoplasm] ⇌ L-Glutamate [mitochondrial matrix] + L-Aspartate [cytoplasm] + H+ [mitochondrial matrix]

8. L-glutamate reversible transport via proton symport, mitochondrial
   L-Glutamate [cytoplasm] + H+ [cytoplasm] ⇌ L-Glutamate [mitochondrial matrix] + H+ [mitochondrial matrix]

9. ADP/ATP transporter, mitochondrial, EC 2.7.4.6
   ATP [mitochondrial matrix] + ADP [cytoplasm] → ATP [cytoplasm] + ADP [mitochondrial matrix]

10. Beta-alanine reversible mitochondrial transport (diffusion)
   Beta-Alanine [cytoplasm] ⇌ Beta-Alanine [mitochondrial matrix]

11. citrate transport, mitochondrial
   Phosphoenolpyruvate [mitochondrial matrix] + Citrate [cytoplasm] ⇌ Phosphoenolpyruvate [cytoplasm] + Citrate [mitochondrial matrix]

12. citrate transport, mitochondrial
   L-Malate [mitochondrial matrix] + Citrate [cytoplasm] ⇌ L-Malate [cytoplasm] + Citrate [mitochondrial matrix]

13. alpha-ketoglutarate/malate transporter
   2-Oxoglutarate [mitochondrial matrix] + L-Malate [cytoplasm] ⇌ 2-Oxoglutarate [cytoplasm] + L-Malate [mitochondrial matrix]

14. Malate:sulfite antiport, mitochondrial
   Sulfite [mitochondrial matrix] + L-Malate [cytoplasm] ⇌ Sulfite [cytoplasm] + L-Malate [mitochondrial matrix]

15. Malate:sulfate antiport, mitochondrial
   Sulfate [mitochondrial matrix] + L-Malate [cytoplasm] ⇌ Sulfate [cytoplasm] + L-Malate [mitochondrial matrix]

16. Malate:thiosulfate antiport, mitochondrial
   L-Malate [cytoplasm] + Thiosulfate [mitochondrial matrix] ⇌ L-Malate [mitochondrial matrix] + Thiosulfate [cytoplasm]

17. malate transport, mitochondrial
   Phosphate [mitochondrial matrix] + L-Malate [cytoplasm] ⇌ Phosphate [cytoplasm] + L-Malate [mitochondrial matrix]

18. Fumarate:thiosulfate antiport, mitochondrial
   Fumarate [cytoplasm] + Thiosulfate [mitochondrial matrix] ⇌ Fumarate [mitochondrial matrix] + Thiosulfate [cytoplasm]

19. Fumarate:sulfite antiport, mitochondrial
   Sulfite [mitochondrial matrix] + Fumarate [cytoplasm] ⇌ Sulfite [cytoplasm] + Fumarate [mitochondrial matrix]

20. Fumarate:sulfate antiport, mitochondrial
   Sulfate [mitochondrial matrix] + Fumarate [cytoplasm] ⇌ Sulfate [cytoplasm] + Fumarate [mitochondrial matrix]

21. fumarate transport, mitochondrial
   Phosphate [mitochondrial matrix] + Fumarate [cytoplasm] ⇌ Phosphate [cytoplasm] + Fumarate [mitochondrial matrix]

22. L-carnitine transport out of mitochondria via diffusion
   L-Carnitine [mitochondrial matrix] → L-Carnitine [cytoplasm]

23. cytidine facilated transport in mitochondria
   Cytidine [cytoplasm] ⇌ Cytidine [mitochondrial matrix]

24. deoxyguanosine transport in mitochondria
   Deoxyguanosine [cytoplasm] ⇌ Deoxyguanosine [mitochondrial matrix]

25. L-glutamine transport via electroneutral transporter
   L-Glutamine [cytoplasm] → L-Glutamine [mitochondrial matrix]

26. glycerol-3-phosphate shuttle
   Glycerol 3-phosphate [cytoplasm] → Glycerol 3-phosphate [mitochondrial matrix]

27. H2O transport, mitochondrial
   H2O [cytoplasm] ⇌ H2O [mitochondrial matrix]

28. Uncoupling protein
   H+ [cytoplasm] → H+ [mitochondrial matrix]

29. leucine mitochondrial transport
   L-Leucine [cytoplasm] ⇌ L-Leucine [mitochondrial matrix]

30. Lysine mitochondrial transport via ornithine carrier
   L-Lysine [cytoplasm] + H+ [mitochondrial matrix] ⇌ L-Lysine [mitochondrial matrix] + H+ [cytoplasm]

31. L-lactate transport, mitochondrial
   H+ [cytoplasm] + L-Lactate [cytoplasm] → H+ [mitochondrial matrix] + L-Lactate [mitochondrial matrix]

32. ornithine mitochondrial transport via proton antiport
   Ornithine [mitochondrial matrix] + H+ [cytoplasm] ⇌ Ornithine [cytoplasm] + H+ [mitochondrial matrix]

33. ornithine mitochondrial transport exchange with citruline
   Ornithine [mitochondrial matrix] + H+ [cytoplasm] + L-Citrulline [cytoplasm] ⇌ Ornithine [cytoplasm] + H+ [mitochondrial matrix] + L-Citrulline [mitochondrial matrix]

34. citrulline mitochondrial transport via proton antiport
   L-Citrulline [mitochondrial matrix] ⇌ L-Citrulline [cytoplasm]

35. phosphatidylcholine flippase
   H2O [cytoplasm] + ATP [cytoplasm] + Phosphatidylcholine [mitochondrial matrix] → ADP [cytoplasm] + Phosphate [cytoplasm] + H+ [cytoplasm] + Phosphatidylcholine [cytoplasm]

36. phosphate transporter, mitochondrial
   Phosphate [cytoplasm] + H+ [cytoplasm] → Phosphate [mitochondrial matrix] + H+ [mitochondrial matrix]

37. pyruvate mitochondrial transport via proton symport
   Pyruvate [cytoplasm] + H+ [cytoplasm] ⇌ Pyruvate [mitochondrial matrix] + H+ [mitochondrial matrix]

38. Sarcosine transport (mitochondrial)
   Sarcosine [cytoplasm] → Sarcosine [mitochondrial matrix]

39. thymd transport
   Thymidine [cytoplasm] ⇌ Thymidine [mitochondrial matrix]

40. Valine reversible mitochondrial transport
   L-Valine [cytoplasm] ⇌ L-Valine [mitochondrial matrix]

41. 3-Methyl-2-oxopentanoate mitochondrial transport via proton symport [mitochondria]
   H+ [cytoplasm] + (S)-3-Methyl-2-oxopentanoate [cytoplasm] → H+ [mitochondrial matrix] + (S)-3-Methyl-2-oxopentanoate [mitochondrial matrix]

42. Aminoacetone transport [mitochondria]
   ammonioacetone [mitochondrial matrix] → Aminoacetone [cytoplasm]

43. Hmgcoa transport mitochondria
   Hydroxymethylglutaryl CoA C27H39N7O20P3S [cytoplasm] ⇌ Hydroxymethylglutaryl CoA C27H39N7O20P3S [mitochondrial matrix]

44. dADP transport via dCDP antiport
   DADP [cytoplasm] + DCDP [mitochondrial matrix] → DADP [mitochondrial matrix] + DCDP [cytoplasm]

45. dUDP transport via dADP antiport
   DADP [mitochondrial matrix] + DUDP [cytoplasm] → DADP [cytoplasm] + DUDP [mitochondrial matrix]

46. dADP transport via dGDP antiport
   DADP [cytoplasm] + DGDP [mitochondrial matrix] → DADP [mitochondrial matrix] + DGDP [cytoplasm]

47. dTDP transport via dADP antiport
   DADP [mitochondrial matrix] + DTDP [cytoplasm] → DADP [cytoplasm] + DTDP [mitochondrial matrix]

48. dADP transport via dUDP antiport
   DADP [cytoplasm] + DUDP [mitochondrial matrix] → DADP [mitochondrial matrix] + DUDP [cytoplasm]

49. dCDP transport via dADP antiport
   DADP [mitochondrial matrix] + DCDP [cytoplasm] → DADP [cytoplasm] + DCDP [mitochondrial matrix]

50. dADP transport via dTDP antiport
   DADP [cytoplasm] + DTDP [mitochondrial matrix] → DADP [mitochondrial matrix] + DTDP [cytoplasm]

51. dGDP transport via dADP antiport
   DADP [mitochondrial matrix] + DGDP [cytoplasm] → DADP [cytoplasm] + DGDP [mitochondrial matrix]

52. dUDP transport via dGDP antiport
   DGDP [mitochondrial matrix] + DUDP [cytoplasm] → DGDP [cytoplasm] + DUDP [mitochondrial matrix]

53. dGDP transport via dUDP antiport
   DGDP [cytoplasm] + DUDP [mitochondrial matrix] → DGDP [mitochondrial matrix] + DUDP [cytoplasm]

54. dTDP transport via dGTP antiport
   DGDP [mitochondrial matrix] + DTDP [cytoplasm] → DGDP [cytoplasm] + DTDP [mitochondrial matrix]

55. dGDP transport via dTDP antiport
   DGDP [cytoplasm] + DTDP [mitochondrial matrix] → DGDP [mitochondrial matrix] + DTDP [cytoplasm]

56. dCDP transport via dGDP antiport
   DGDP [mitochondrial matrix] + DCDP [cytoplasm] → DGDP [cytoplasm] + DCDP [mitochondrial matrix]

57. dUDP transport via dCDP antiport
   DCDP [mitochondrial matrix] + DUDP [cytoplasm] → DCDP [cytoplasm] + DUDP [mitochondrial matrix]

58. dCDP transport via dUDP antiport
   DCDP [cytoplasm] + DUDP [mitochondrial matrix] → DCDP [mitochondrial matrix] + DUDP [cytoplasm]

59. dTDP transport via dCDP antiport
   DTDP [cytoplasm] + DCDP [mitochondrial matrix] → DTDP [mitochondrial matrix] + DCDP [cytoplasm]

60. dCDP transport via dTDP antiport
   DTDP [mitochondrial matrix] + DCDP [cytoplasm] → DTDP [cytoplasm] + DCDP [mitochondrial matrix]

61. dGDP transport via dCDP antiport
   DGDP [cytoplasm] + DCDP [mitochondrial matrix] → DGDP [mitochondrial matrix] + DCDP [cytoplasm]

62. dUTP transport via dGDP antiport
   DGDP [mitochondrial matrix] + DUTP [cytoplasm] → DGDP [cytoplasm] + DUTP [mitochondrial matrix]

63. dTTP transport via dGDP antiport
   DGDP [mitochondrial matrix] + DTTP [cytoplasm] → DGDP [cytoplasm] + DTTP [mitochondrial matrix]

64. dCTP transport via dGDP antiport
   DGDP [mitochondrial matrix] + DCTP [cytoplasm] → DGDP [cytoplasm] + DCTP [mitochondrial matrix]

65. dGTP transport via dGDP antiport
   DGTP [cytoplasm] + DGDP [mitochondrial matrix] → DGTP [mitochondrial matrix] + DGDP [cytoplasm]

66. dATP transport via dGDP antiport
   DATP [cytoplasm] + DGDP [mitochondrial matrix] → DATP [mitochondrial matrix] + DGDP [cytoplasm]

67. dATP transport via dCDP antiport
   DATP [cytoplasm] + DCDP [mitochondrial matrix] → DATP [mitochondrial matrix] + DCDP [cytoplasm]

68. dUTP transport via dCDP antiport
   DUTP [cytoplasm] + DCDP [mitochondrial matrix] → DUTP [mitochondrial matrix] + DCDP [cytoplasm]

69. dTTP transport via dCDP antiport
   DTTP [cytoplasm] + DCDP [mitochondrial matrix] → DTTP [mitochondrial matrix] + DCDP [cytoplasm]

70. dCTP transport via dCDP antiport
   DCTP [cytoplasm] + DCDP [mitochondrial matrix] → DCTP [mitochondrial matrix] + DCDP [cytoplasm]

71. dGTP transport via dCDP antiport
   DGTP [cytoplasm] + DCDP [mitochondrial matrix] → DGTP [mitochondrial matrix] + DCDP [cytoplasm]

72. dTDP transport via dUDP antiport
   DTDP [cytoplasm] + DUDP [mitochondrial matrix] → DTDP [mitochondrial matrix] + DUDP [cytoplasm]

73. dUDP transport via dTDP antiport
   DTDP [mitochondrial matrix] + DUDP [cytoplasm] → DTDP [cytoplasm] + DUDP [mitochondrial matrix]

74. dUTP transport via dUDP antiport
   DUTP [cytoplasm] + DUDP [mitochondrial matrix] → DUTP [mitochondrial matrix] + DUDP [cytoplasm]

75. dTTP transport via dUDP antiport
   DTTP [cytoplasm] + DUDP [mitochondrial matrix] → DTTP [mitochondrial matrix] + DUDP [cytoplasm]

76. dATP transport via dUDP antiport
   DATP [cytoplasm] + DUDP [mitochondrial matrix] → DATP [mitochondrial matrix] + DUDP [cytoplasm]

77. dCTP transport via dUDP antiport
   DCTP [cytoplasm] + DUDP [mitochondrial matrix] → DCTP [mitochondrial matrix] + DUDP [cytoplasm]

78. dGTP transport via dUDP antiport
   DGTP [cytoplasm] + DUDP [mitochondrial matrix] → DGTP [mitochondrial matrix] + DUDP [cytoplasm]

79. dUTP transport via dTDP antiport
   DTDP [mitochondrial matrix] + DUTP [cytoplasm] → DTDP [cytoplasm] + DUTP [mitochondrial matrix]

80. dTTP transport via dTDP antiport
   DTDP [mitochondrial matrix] + DTTP [cytoplasm] → DTDP [cytoplasm] + DTTP [mitochondrial matrix]

81. dATP transport via dTDP antiport
   DATP [cytoplasm] + DTDP [mitochondrial matrix] → DATP [mitochondrial matrix] + DTDP [cytoplasm]

82. dGTP transport via dTDP antiport
   DGTP [cytoplasm] + DTDP [mitochondrial matrix] → DGTP [mitochondrial matrix] + DTDP [cytoplasm]

83. dUTP transport via dADP antiport
   DADP [mitochondrial matrix] + DUTP [cytoplasm] → DADP [cytoplasm] + DUTP [mitochondrial matrix]

84. dTTP transport via dADP antiport
   DADP [mitochondrial matrix] + DTTP [cytoplasm] → DADP [cytoplasm] + DTTP [mitochondrial matrix]

85. dCTP transport via dADP antiport
   DADP [mitochondrial matrix] + DCTP [cytoplasm] → DADP [cytoplasm] + DCTP [mitochondrial matrix]

86. dGTP transport via dADP antiport
   DADP [mitochondrial matrix] + DGTP [cytoplasm] → DADP [cytoplasm] + DGTP [mitochondrial matrix]

87. dATP transport via dADP antiport
   DATP [cytoplasm] + DADP [mitochondrial matrix] → DATP [mitochondrial matrix] + DADP [cytoplasm]

Subsystem: Transport, Mitochondrial